Exchange/demand reaction in Helicobacter pylori Hp M5
Subsystem of AGORA2 Helicobacter pylori Hp M5, a genome-scale metabolic model of Helicobacter pylori Hp M5, version 2.01. It holds 122 reactions and 108 genes.
Reactions are grouped by the subsystem they have in other AGORA2 strains.

1. Demand for ATP, Cytosolic
   ATP + H2O => ADP + H+ + phosphate  (cytoplasm)
   MetaNetX MNXR892

2. DNA replication
   => DNA replication  (cytoplasm)
   Genes: (AYS29_RS07610 or AYS29_RS07605 or WP_000601564.1 or WP_000258387.1 or AYS29_RS01120) and unknown gene and AYS29_RS03605 and AYS29_RS04455 and unknown gene and (AYS29_RS03890 or WP_001181948.1) and AYS29_RS00270 and unknown gene and (AYS29_RS07010 or WP_000482453.1) and unknown gene and AYS29_RS04970 and AYS29_RS00635 and (WP_000681503.1 or AYS29_RS06310 or AYS29_RS01640 or WP_001030977.1) and unknown genes and (AYS29_RS04900 or WP_001151014.1) and AYS29_RS03885 and unknown genes

3. Protein biosynthesis
   => Protein biosynthesis  (cytoplasm)
   Genes: AYS29_RS07365 and AYS29_RS06520 and AYS29_RS01435 and AYS29_RS06990 and AYS29_RS07310 and AYS29_RS04695 and unknown gene and AYS29_RS04140 and unknown gene and AYS29_RS06180 and AYS29_RS07400 and AYS29_RS07270 and AYS29_RS07015 and AYS29_RS06735 and AYS29_RS01680 and AYS29_RS03840 and AYS29_RS00370 and AYS29_RS02020 and AYS29_RS02505 and AYS29_RS06740 and AYS29_RS07305 and AYS29_RS01665 and AYS29_RS07335 and AYS29_RS05540 and AYS29_RS07355 and AYS29_RS06715 and AYS29_RS07340 and AYS29_RS06240 and AYS29_RS07390 and AYS29_RS05255 and AYS29_RS00825 and AYS29_RS00205 and (AYS29_RS05020 or WP_000561628.1) and AYS29_RS07275 and AYS29_RS05795 and AYS29_RS01470 and AYS29_RS06500 and AYS29_RS06760 and AYS29_RS06785 and AYS29_RS02610 and AYS29_RS06750 and AYS29_RS01675 and AYS29_RS07055 and AYS29_RS03760 and AYS29_RS07360 and AYS29_RS04465 and AYS29_RS07395 and AYS29_RS06530 and AYS29_RS03685 and AYS29_RS00790 and AYS29_RS07260 and AYS29_RS06755 and AYS29_RS06255 and AYS29_RS07325 and AYS29_RS07370 and AYS29_RS03255 and AYS29_RS01475 and AYS29_RS07350 and AYS29_RS07380 and AYS29_RS07280 and AYS29_RS04190 and AYS29_RS07890 and AYS29_RS03030 and AYS29_RS03680 and AYS29_RS03945 and AYS29_RS07330 and AYS29_RS07005 and (AYS29_RS00145 or WP_001223536.1) and AYS29_RS07320 and AYS29_RS02510 and AYS29_RS07315 and AYS29_RS07345 and AYS29_RS07285 and AYS29_RS01945 and AYS29_RS07385 and unknown gene and AYS29_RS07375

4. RNA transcription
   => RNA transcription  (cytoplasm)
   Genes: (AYS29_RS01495 or WP_000725919.1) and AYS29_RS07265 and (AYS29_RS04715 or WP_001877008.1) and AYS29_RS06745 and AYS29_RS04590 and unknown gene and AYS29_RS06505 and unknown genes and AYS29_RS00545 and (AYS29_RS00210 or WP_001112511.1) and unknown gene and AYS29_RS06745

Boundary reactions, cytoplasm, leaves the system: 4-Hydroxy-benzyl alcohol; 5-deoxyribose; 5-Methylthio-D-ribose; S-Adenosyl-4-methylthio-2-oxobutanoate; Sodium; Biotin; 5-Deoxyadenosine; L-homocysteine.

Boundary reactions, cytoplasm, both ways: 4,5-dihydroxy-2,3-pentanedione; Produced biomass; Sulfur.

Boundary reactions, extracellular, both ways: 7-Aminoclonazepam; chenodeoxycholate; Acetate; Acetoacetate; Adenine; Adenosylcobalamin; 2-Oxoglutarate; L-alanine; L-alanyl-L-aspartate; L-alanyl-L-glutamine; L-alanyl-L-glutamate; L-alanylglycine; L-alanyl-L-histidine; L-alanyl-L-leucine; L-alanyl-L-threonine; 7-Amino Nitrozepam; D-Arabinose; L-arginine; L-asparagine; L-aspartate; Biotin; Butyrate; benzoate; Benzamide; calcium(2+); L-cysteinylglycine; Chloramphenicol; Chloride; Carbon dioxide; Co2+; Cu2+; L-cysteine; Clonazepam; deoxycholic acid; glycochenodeoxycholate; Fe2+; Fe3+; Folate; Fumarate; D-Galactose; D-glucose; D-gluconate; L-glutamine; L-glutamate; Glycine; Glycyl-L-asparagine; Glycyl-L-aspartate; glycine betaine; Glycerol; Gly-Cys; Glycyl-L-glutamine; Glycyl-L-glutamate; Glycylleucine; Glycyl-L-methionine; Glycylphenylalanine; Glycylproline; Glycyl-L-tyrosine; proton; Water; Hydrogen sulfide; L-histidine; Hypoxanthine; L-isoleucine; potassium; L-lactate; L-leucine; L-lysine; L-malate; D-Methionine; L-methionine; L-methionyl-L-alanine; L-methionine-R-sulfoxide; L-Methionine Sulfoxide; magnesium; Mn2+; Menaquinone 8; Sodium; Nicotinamide; Nitrosochloramphenicol; Ammonium; nickel; Nitrite; Nitrazepam, Benzalin, Neozepam; O2; L-phenylalanine; Protoheme; hydrogenphosphate; Pimelate; (R)-Pantothenate; Diphosphate; L-proline; Putrescine; Pyridoxine; Pyruvate; Riboflavin; L-serine; sulfate; Spermidine; Succinate; Taurine; taurochenodeoxycholate; Taurodeoxycholic acid; Thiamin; Thymidine; Urea; L-valine; Zinc.